One subsystem of Lactobacillus helveticus strain MB2-1 (Tjmoutinho/Lactobacillus), a genome-scale metabolic model of Lactobacillus helveticus: 4 reactions and 2 genes.
The model file names no subsystems; reactions are grouped by the subsystem or pathway that their identifiers have in BiGG, VMH, KEGG or MetaCyc, so a group may be only a fragment of its pathway.

1. Palmitoyl-CoA:retinol O-acyltransferase, EC 2.3.1.76
   Palmitoyl-CoA + Retinol <=> CoA + Retinol palmitate  (cytosol)
   Genes: 1587_._23_._peg_._778

2. Acyl-CoA:retinol O-acyltransferase, EC 2.3.1.76
   Retinol + Acyl-CoA <=> CoA + H+ + Retinyl ester  (cytosol)
   Genes: 1587_._23_._peg_._778

3. Retinol:NAD+ oxidoreductase, EC 1.1.1.1, 1.1.1.105
   NAD + Retinol <=> NADH + H+ + Retinal  (cytosol)
   Genes: 1587_._23_._peg_._503

4. Palmitoyl-CoA:retinol O-acyltransferase, EC 2.3.1.76
   Palmitoyl-CoA + 11-cis-Retinol <=> CoA + 11-cis-Retinyl palmitate  (cytosol)
   Genes: 1587_._23_._peg_._778

Genes: 1587_._23_._peg_._778, 1587_._23_._peg_._503

Subsystem: Retinol metabolism